# Cardiolipin Biosynthesis CL(15:0/22:0/i-22:0/i-24:0) (PW305952)

Organism: Mus musculus
Category: Metabolic
Propagated by homology from PW223979

## Summary
Cardiolipin (CL) is an important component of the inner mitochondrial membrane where it constitutes about 20% of the total lipid composition. It is essential for the optimal function of numerous enzymes that are involved in mitochondrial energy metabolism (Wikipedia). Cardiolipin biosynthesis occurs mainly in the mitochondria, but there also exists an alternative synthesis route for CDP-diacylglycerol that takes place in the endoplasmic reticulum. This second route may supplement this pathway. All membrane-localized enzymes are coloured dark green in the image. First, dihydroxyacetone phosphate (or glycerone phosphate) from glycolysis is used by the cytosolic enzyme glycerol-3-phosphate dehydrogenase [NAD(+)] to synthesize sn-glycerol 3-phosphate. Second, the mitochondrial outer membrane enzyme glycerol-3-phosphate acyltransferase esterifies an acyl-group to the sn-1 position of sn-glycerol 3-phosphate to form 1-acyl-sn-glycerol 3-phosphate (lysophosphatidic acid or LPA). Third, the enzyme 1-acyl-sn-glycerol-3-phosphate acyltransferase converts LPA into phosphatidic acid (PA or 1,2-diacyl-sn-glycerol 3-phosphate) by esterifying an acyl-group to the sn-2 position of the glycerol backbone. PA is then transferred to the inner mitochondrial membrane to continue cardiolipin synthesis. Fourth, magnesium-dependent phosphatidate cytidylyltransferase catalyzes the conversion of PA into CDP-diacylglycerol. Fifth, CDP-diacylglycerol--glycerol-3-phosphate 3-phosphatidyltransferase synthesizes phosphatidylglycerophosphate (PGP). Sixth, phosphatidylglycerophosphatase and protein-tyrosine phosphatase dephosphorylates PGP to form phosphatidylglycerol (PG). Last, cardiolipin synthase catalyzes the synthesis of cardiolipin by transferring a phosphatidyl group from a second CDP-diacylglycerol to PG. It requires a divalent metal cation cofactor.

## Proteins
Glycerol-3-phosphate dehydrogenase [NAD(+)], cytoplasmic (Gpd1, P13707); Glycerol-3-phosphate dehydrogenase [NAD(+)], cytoplasmic (Gpd1, Q5DTS5); 1-Acyl-sn-glycerol-3-phosphate acyltransferase epsilon (Agpat5, Q9D1E8); 1-acyl-sn-glycerol-3-phosphate acyltransferase epsilon (Agpat5, Q8CGN6); Phosphatidate cytidylyltransferase 2 (Cds2, Q99L43); Phosphatidate cytidylyltransferase 2 (Cds2, Q6NSU1); CDP-diacylglycerol--glycerol-3-phosphate 3-phosphatidyltransferase, mitochondrial (Pgs1, Q8BHF7); CDP-diacylglycerol--glycerol-3-phosphate 3-phosphatidyltransferase, mitochondrial (Pgs1, Q8R4R7); Phosphatidylglycerophosphatase and protein-tyrosine phosphatase 1 (Ptpmt1, Q66GT5); Phosphatidylglycerophosphatase and protein-tyrosine phosphatase 1 (Ptpmt1, Q9D622); Glycerol-3-phosphate acyltransferase; Cardiolipin synthase

## Genes in the diagram
Gpam, Crls1

## Metabolites
CDP-DG(15:0/15:0); Coenzyme A; Cytidine monophosphate; Cytidine triphosphate; Dihydroxyacetone phosphate; Glycerol 3-phosphate; Hydrogen Ion; LysoPA(15:0/0:0); NAD; NADH; Oleoyl-CoA; PA(15:0/15:0); PG(16:0/16:0); PGP(15:0/15:0); Phosphate; Pyrophosphate; Tetradecanoyl-CoA ; Water

## Reactions among these elements
1. Dihydroxyacetone phosphate + NADH => Glycerol 3-phosphate + NAD; catalysed by Glycerol-3-phosphate dehydrogenase [NAD(+)], cytoplasmic (Gpd1)
2. CDP-DG(15:0/15:0) + Glycerol 3-phosphate => PGP(15:0/15:0) + Cytidine monophosphate; catalysed by CDP-diacylglycerol--glycerol-3-phosphate 3-phosphatidyltransferase, mitochondrial